One subsystem of SRR9220585.asm1 (Gibbons-Lab/2021_microbiome_course_data), a genome-scale metabolic model of an organism or community that the file does not name: 286 reactions and 16 genes (part 2 of 2).
The model file names no subsystems; reactions are grouped by the subsystem or pathway that their identifiers have in BiGG, VMH, KEGG or MetaCyc, so a group may be only a fragment of its pathway.

142. Glyceraldehyde transport via diffusion (extracellular to periplasm)
   D-Glyceraldehyde [extracellular space] ⇌ D-Glyceraldehyde [periplasm]
   Genes: k141_10_349 or k141_1677_36 or k141_1741_133 or k141_2087_58 or k141_91_60

143. Glycine betaine transport via diffusion (extracellular to periplasm)
   Glycine betaine [extracellular space] ⇌ Glycine betaine [periplasm]
   Genes: k141_10_349 or k141_1677_36 or k141_1741_133 or k141_2087_58 or k141_91_60

144. Glycerol-2-phosphate transport via diffusion (extracellular to periplasm)
   Glycerol 2-phosphate [extracellular space] ⇌ Glycerol 2-phosphate [periplasm]
   Genes: k141_10_349 or k141_1677_36 or k141_1741_133 or k141_2087_58 or k141_91_60

145. Glycerol-3-phosphate transport via diffusion (extracellular to periplasm)
   Glycerol 3-phosphate [extracellular space] ⇌ Glycerol 3-phosphate [periplasm]
   Genes: k141_10_349 or k141_1677_36 or k141_1741_133 or k141_2087_58 or k141_91_60

146. D-glycerate transport via diffusion (extracellular to periplasm)
   (R)-Glycerate [extracellular space] ⇌ (R)-Glycerate [periplasm]
   Genes: k141_10_349 or k141_1677_36 or k141_1741_133 or k141_2087_58 or k141_91_60

147. Glycolate transport via diffusion (extracellular to periplasm)
   Glycolate [extracellular space] ⇌ Glycolate [periplasm]
   Genes: k141_10_349 or k141_1677_36 or k141_1741_133 or k141_2087_58 or k141_91_60

148. Glycerol transport via diffusion (extracellular to periplasm)
   Glycerol [extracellular space] ⇌ Glycerol [periplasm]
   Genes: k141_1088_18 or k141_10_349 or k141_1677_36 or k141_1741_133 or k141_2087_58 or k141_91_60

149. Glycine transport via diffusion (extracellular to periplasm)
   Glycine [extracellular space] ⇌ Glycine [periplasm]
   Genes: k141_10_349 or k141_1677_36 or k141_1741_133 or k141_2087_58 or k141_91_60

150. GMP transport via diffusion (extracellular to periplasm)
   GMP [extracellular space] ⇌ GMP [periplasm]
   Genes: k141_10_349 or k141_1677_36 or k141_1741_133 or k141_2087_58 or k141_91_60

151. Guanosine transport via diffusion (extracellular to periplasm)
   Guanosine [extracellular space] ⇌ Guanosine [periplasm]
   Genes: k141_10_349 or k141_1677_36 or k141_1741_133 or k141_2087_58 or k141_91_60

152. Glutathione transport via diffusion (extracellular to periplasm)
   Reduced glutathione [extracellular space] ⇌ Reduced glutathione [periplasm]
   Genes: k141_10_349 or k141_1677_36 or k141_1741_133 or k141_2087_58 or k141_91_60

153. GTP transport via diffusion (extracellular to periplasm)
   GTP [extracellular space] ⇌ GTP [periplasm]
   Genes: k141_10_349 or k141_1677_36 or k141_1741_133 or k141_2087_58 or k141_91_60

154. Hydrogen peroxide transport via diffusion (external)
   Hydrogen peroxide [extracellular space] ⇌ Hydrogen peroxide [periplasm]
   Genes: k141_10_349 or k141_1677_36 or k141_1741_133 or k141_2087_58 or k141_91_60 (can also be spontaneous)

155. H2O transport via diffusion (extracellular to periplasm)
   H2O [extracellular space] ⇌ H2O [periplasm]
   Genes: k141_1088_18 or k141_10_349 or k141_1313_111 or k141_1677_36 or k141_1741_133 or k141_2087_58 or k141_360_4 or k141_91_60 (can also be spontaneous)

156. H2s transport via diffusion (extracellular to periplasm)
   Hydrogen sulfide [extracellular space] ⇌ Hydrogen sulfide [periplasm]
   Genes: k141_10_349 or k141_1677_36 or k141_1741_133 or k141_2087_58 or k141_91_60

157. Hydrogen transport via diffusion (extracellular to periplasm)
   Hydrogen [extracellular space] ⇌ Hydrogen [periplasm]
   Genes: k141_1088_18 or k141_10_349 or k141_1677_36 or k141_1741_133 or k141_2087_58 or k141_91_60 or (k141_1313_95 and k141_1988_1 and k141_251_100)

158. 3-hydroxycinnamic acid transport via diffusion (extracellular to periplasm)
   3-hydroxycinnamic acid [extracellular space] ⇌ 3-hydroxycinnamic acid [periplasm]
   Genes: k141_10_349 or k141_1677_36 or k141_1741_133 or k141_2087_58 or k141_91_60

159. Mercury (Hg+2) transport via diffusion (extracellular to periplasm)
   Mercury charged 2 [extracellular space] ⇌ Mercury charged 2 [periplasm]
   Genes: k141_10_349 or k141_1677_36 or k141_1741_133 or k141_2087_58 or k141_91_60

160. L-histidine transport via diffusion (extracellular to periplasm)
   L-Histidine [extracellular space] ⇌ L-Histidine [periplasm]
   Genes: k141_10_349 or k141_1677_36 or k141_1741_133 or k141_2087_58 or k141_91_60

161. L-homoserine transport via diffusion (extracellular to periplasm)
   L-Homoserine [extracellular space] ⇌ L-Homoserine [periplasm]
   Genes: k141_10_349 or k141_1677_36 or k141_1741_133 or k141_2087_58 or k141_91_60

162. 3-(3-hydroxyphenyl)propionate transport via diffusion (extracellular to periplasm)
   3-(3-hydroxy-phenyl)propionate [extracellular space] ⇌ 3-(3-hydroxy-phenyl)propionate [periplasm]
   Genes: k141_10_349 or k141_1677_36 or k141_1741_133 or k141_2087_58 or k141_91_60

163. Hexanoate transport via diffusion (extracellular to periplasm)
   Hexanoate (n-C6:0) [extracellular space] ⇌ Hexanoate (n-C6:0) [periplasm]
   Genes: k141_10_349 or k141_1677_36 or k141_1741_133 or k141_2087_58 or k141_91_60

164. Hypoxanthine transport via diffusion (extracellular to periplasm)
   Hypoxanthine [extracellular space] ⇌ Hypoxanthine [periplasm]
   Genes: k141_1088_18 or k141_10_349 or k141_1677_36 or k141_1741_133 or k141_2087_58 or k141_91_60

165. Proton transport via diffusion (extracellular to periplasm)
   H+ [extracellular space] ⇌ H+ [periplasm]
   Genes: k141_1088_18 or k141_10_349 or k141_1677_36 or k141_1741_133 or k141_2087_58 or k141_91_60

166. Citrate transport via diffusion extracellular to periplasm
   Isocitrate [extracellular space] ⇌ Isocitrate [periplasm]
   Genes: k141_1677_36 or k141_1741_133 or k141_2087_58 or k141_91_60

167. L-idonate transport via diffusion (extracellular to periplasm)
   L-Idonate [extracellular space] ⇌ L-Idonate [periplasm]
   Genes: k141_10_349 or k141_1677_36 or k141_1741_133 or k141_2087_58 or k141_91_60

168. L-isoleucine transport via diffusion (extracellular to periplasm)
   L-Isoleucine [extracellular space] ⇌ L-Isoleucine [periplasm]
   Genes: k141_1088_18 or k141_10_349 or k141_1677_36 or k141_1741_133 or k141_2087_58 or k141_91_60

169. IMP transport via diffusion (extracellular to periplasm)
   IMP [extracellular space] ⇌ IMP [periplasm]
   Genes: k141_10_349 or k141_1677_36 or k141_1741_133 or k141_2087_58 or k141_91_60

170. Indole transport via diffusion (extracellular to periplasm)
   Indole [extracellular space] ⇌ Indole [periplasm]
   Genes: k141_10_349 or k141_1677_36 or k141_1741_133 or k141_2087_58 or k141_91_60

171. Inositol transport via diffusion (extracellular to periplasm)
   Myo-Inositol [extracellular space] ⇌ Myo-Inositol [periplasm]
   Genes: k141_10_349 or k141_1677_36 or k141_1741_133 or k141_2087_58 or k141_91_60

172. Isethionate transport via diffusion (extracellular to periplasm)
   Isethionic acid [extracellular space] ⇌ Isethionic acid [periplasm]
   Genes: k141_1088_18 or k141_10_349 or k141_1677_36 or k141_1741_133 or k141_2087_58 or k141_91_60

173. Potassium transport via diffusion (extracellular to periplasm)
   Potassium [extracellular space] ⇌ Potassium [periplasm]
   Genes: k141_1088_18 or k141_10_349 or k141_1677_36 or k141_1741_133 or k141_2087_58 or k141_91_60

174. L-alanyl-D-glutamate transport via diffusion (extracellular to periplasm)
   L-alanine-D-glutamate [extracellular space] ⇌ L-alanine-D-glutamate [periplasm]
   Genes: k141_1677_36 or k141_1741_133 or k141_2087_58 or k141_91_60

175. L-alanyl-L-glutamate transport via diffusion (extracellular to periplasm)
   L-alanine-L-glutamate [extracellular space] ⇌ L-alanine-L-glutamate [periplasm]
   Genes: k141_1677_36 or k141_1741_133 or k141_2087_58 or k141_91_60

176. Lactose transport via diffusion (extracellular to periplasm)
   Lactose [extracellular space] ⇌ Lactose [periplasm]
   Genes: k141_10_349 or k141_1677_36 or k141_1741_133 or k141_2087_58 or k141_91_60

177. L-leucine transport via diffusion (extracellular to periplasm)
   L-Leucine [extracellular space] ⇌ L-Leucine [periplasm]
   Genes: k141_1088_18 or k141_10_349 or k141_1677_36 or k141_1741_133 or k141_2087_58 or k141_91_60

178. Lipoate transport via diffusion (extracellular to periplasm)
   Lipoate [extracellular space] ⇌ Lipoate [periplasm]
   Genes: k141_1677_36 or k141_1741_133 or k141_2087_58 or k141_91_60

179. L-lysine transport via diffusion (extracellular to periplasm)
   L-Lysine [extracellular space] ⇌ L-Lysine [periplasm]
   Genes: k141_1088_18 or k141_10_349 or k141_1677_36 or k141_1741_133 or k141_2087_58 or k141_91_60

180. L-Lyxose transport via diffusion (extracellular to periplasm)
   L-Lyxose [extracellular space] ⇌ L-Lyxose [periplasm]
   Genes: k141_10_349 or k141_1677_36 or k141_1741_133 or k141_2087_58 or k141_91_60

181. L-lactate transport via diffusion (extracellular to periplasm)
   L-Lactate [extracellular space] ⇌ L-Lactate [periplasm]
   Genes: k141_10_349 or k141_1677_36 or k141_1741_133 or k141_2087_58 or k141_91_60

182. D-Malate transport via diffusion (extracellular to periplasm)
   D-Malate [extracellular space] ⇌ D-Malate [periplasm]
   Genes: k141_10_349 or k141_1677_36 or k141_1741_133 or k141_2087_58 or k141_91_60

183. Malate transport via diffusion (extracellular to periplasm)
   L-Malate [extracellular space] ⇌ L-Malate [periplasm]
   Genes: k141_10_349 or k141_1677_36 or k141_1741_133 or k141_2087_58 or k141_91_60

184. Mannose 6-phosphate transport via diffusion (extracellular to periplasm)
   D-Mannose 6-phosphate [extracellular space] ⇌ D-Mannose 6-phosphate [periplasm]
   Genes: k141_10_349 or k141_1677_36 or k141_1741_133 or k141_2087_58 or k141_91_60

185. 2-O-alpha-mannosyl-D-glycerate transport via diffusion (extracellular to periplasm)
   2(alpha-D-Mannosyl)-D-glycerate [extracellular space] ⇌ 2(alpha-D-Mannosyl)-D-glycerate [periplasm]
   Genes: k141_10_349 or k141_1677_36 or k141_1741_133 or k141_2087_58 or k141_91_60

186. D-mannose transport via diffusion (extracellular to periplasm)
   D-Mannose [extracellular space] ⇌ D-Mannose [periplasm]
   Genes: k141_10_349 or k141_1677_36 or k141_1741_133 or k141_2087_58 or k141_91_60

187. Melibiose transport via diffusion (extracellular to periplasm)
   Melibiose [extracellular space] ⇌ Melibiose [periplasm]
   Genes: k141_10_349 or k141_1677_36 or k141_1741_133 or k141_2087_58 or k141_91_60

188. Methanol transport via diffusion (extracellular to periplasm)
   Methanol [extracellular space] ⇌ Methanol [periplasm]
   Genes: k141_1088_18 or k141_1677_36 or k141_1741_133 or k141_2087_58 or k141_91_60 (can also be spontaneous)

189. D-methionine transport via diffusion (extracellular to periplasm)
   D-Methionine [extracellular space] ⇌ D-Methionine [periplasm]
   Genes: k141_10_349 or k141_1677_36 or k141_1741_133 or k141_2087_58 or k141_91_60

190. L-methionine S-oxide diffusion (extracellular)
   L-Methionine Sulfoxide [extracellular space] ⇌ L-Methionine Sulfoxide [periplasm]
   Genes: k141_10_349 or k141_1677_36 or k141_1741_133 or k141_2087_58 or k141_91_60

191. L-methionine R-oxide diffusion (extracellular)
   L-methionine-R-sulfoxide [extracellular space] ⇌ L-methionine-R-sulfoxide [periplasm]
   Genes: k141_10_349 or k141_1677_36 or k141_1741_133 or k141_2087_58 or k141_91_60

192. L-methionine transport via diffusion (extracellular to periplasm)
   L-Methionine [extracellular space] ⇌ L-Methionine [periplasm]
   Genes: k141_10_349 or k141_1677_36 or k141_1741_133 or k141_2087_58 or k141_91_60

193. Magnesium (Mg+2) transport via diffusion (extracellular to periplasm)
   Magnesium [extracellular space] ⇌ Magnesium [periplasm]
   Genes: k141_1088_18 or k141_10_349 or k141_1677_36 or k141_1741_133 or k141_2087_58 or k141_300_135 or k141_91_60

194. S-methyl-L-methionine transport via diffusion (extracellular to periplasm)
   S-Methyl-L-methionine [extracellular space] ⇌ S-Methyl-L-methionine [periplasm]
   Genes: k141_10_349 or k141_1677_36 or k141_1741_133 or k141_2087_58 or k141_91_60

195. Mannitol transport via diffusion (extracellular to periplasm)
   D-Mannitol [extracellular space] ⇌ D-Mannitol [periplasm]
   Genes: k141_10_349 or k141_1677_36 or k141_1741_133 or k141_2087_58 or k141_91_60

196. Manganese (Mn+2) transport via diffusion (extracellular to periplasm)
   Manganese [extracellular space] ⇌ Manganese [periplasm]
   Genes: k141_1088_18 or k141_10_349 or k141_1677_36 or k141_1741_133 or k141_2087_58 or k141_91_60

197. Molybdate transport via diffusion (extracellular to periplasm)
   Molybdate [extracellular space] ⇌ Molybdate [periplasm]
   Genes: k141_1088_18 or k141_10_349 or k141_1677_36 or k141_1741_133 or k141_2087_58 or k141_91_60

198. Methanesulfonate transport via diffusion (extracellular to periplasm)
   Methanesulfonate [extracellular space] ⇌ Methanesulfonate [periplasm]
   Genes: k141_1088_18 or k141_10_349 or k141_1677_36 or k141_1741_133 or k141_2087_58 or k141_91_60

199. Nitrious oxide transport via diffusion (extracellular to periplasm)
   Nitrous oxide [extracellular space] ⇌ Nitrous oxide [periplasm]
   Genes: k141_10_349 or k141_1677_36 or k141_1741_133 or k141_2087_58 or k141_91_60

200. Nicotinic acid transport via diffusion (extracellular to periplasm)
   Nicotinate [extracellular space] ⇌ Nicotinate [periplasm]
   Genes: k141_10_349 or k141_1677_36 or k141_1741_133 or k141_2087_58 or k141_91_60

201. Sodium transport via diffusion (extracellular to periplasm)
   Sodium [extracellular space] ⇌ Sodium [periplasm]
   Genes: k141_1088_18 or k141_10_349 or k141_1677_36 or k141_1741_133 or k141_2087_58 or k141_91_60

202. Ammonia transport via diffusion (extracellular to periplasm)
   Ammonium [extracellular space] ⇌ Ammonium [periplasm]
   Genes: k141_1088_18 or k141_10_349 or k141_1677_36 or k141_1741_133 or k141_2087_58 or k141_91_60 (can also be spontaneous)

203. Nickel transport via diffusion (extracellular to periplasm)
   Nickel [extracellular space] ⇌ Nickel [periplasm]
   Genes: k141_1088_18 or k141_10_349 or k141_1677_36 or k141_1741_133 or k141_2087_58 or k141_91_60

204. NMN transport via diffusion (extracellular to periplasm)
   NMN [extracellular space] ⇌ NMN [periplasm]
   Genes: k141_10_349 or k141_1677_36 or k141_1741_133 or k141_2087_58 or k141_91_60

205. Nitrite transport via diffusion (extracellular to periplasm)
   Nitrite [extracellular space] ⇌ Nitrite [periplasm]
   Genes: k141_1088_18 or k141_10_349 or k141_1677_36 or k141_1741_133 or k141_2087_58 or k141_91_60

206. Nitrate transport via diffusion (extracellular to periplasm)
   Nitrate [extracellular space] ⇌ Nitrate [periplasm]
   Genes: k141_1088_18 or k141_10_349 or k141_1677_36 or k141_1741_133 or k141_2087_58 or k141_91_60

207. Nitric oxide transport via diffusion (extracellular to periplasm)
   Nitric oxide [extracellular space] ⇌ Nitric oxide [periplasm]
   Genes: k141_10_349 or k141_1677_36 or k141_1741_133 or k141_2087_58 or k141_91_60

208. Superoxide anion transport via diffusion (extracellular to periplasm)
   Superoxide anion [extracellular space] ⇌ Superoxide anion [periplasm]
   Genes: k141_10_349 or k141_1677_36 or k141_1741_133 or k141_2087_58 or k141_91_60

209. Oxygen transport via diffusion (extracellular to periplasm)
   O2 [extracellular space] ⇌ O2 [periplasm]
   Genes: k141_10_349 or k141_1677_36 or k141_1741_133 or k141_2087_58 or k141_91_60 (can also be spontaneous)

210. Oxaloacetate transport via diffusion extracellular to periplasm, EC 5.3.2.2
   Oxaloacetate [extracellular space] ⇌ Oxaloacetate [periplasm]
   Genes: k141_1677_36 or k141_1741_133 or k141_2087_58 or k141_91_60

211. Octanoate transport via diffusion (extracellular to periplasm)
   Octanoate (n-C8:0) [extracellular space] ⇌ Octanoate (n-C8:0) [periplasm]
   Genes: k141_10_349 or k141_1677_36 or k141_1741_133 or k141_2087_58 or k141_91_60

212. Ornithine transport via diffusion (extracellular to periplasm)
   Ornithine [extracellular space] ⇌ Ornithine [periplasm]
   Genes: k141_10_349 or k141_1677_36 or k141_1741_133 or k141_2087_58 or k141_91_60

213. Orotate transport via diffusion (extracellular to periplasm)
   Orotate [extracellular space] ⇌ Orotate [periplasm]
   Genes: k141_10_349 or k141_1677_36 or k141_1741_133 or k141_2087_58 or k141_91_60

214. Phenethylacetaldehyde transport via diffusion (extracellular to periplasm)
   Phenylacetaldehyde [extracellular space] ⇌ Phenylacetaldehyde [periplasm]
   Genes: k141_10_349 or k141_1677_36 or k141_1741_133 or k141_2087_58 or k141_91_60

215. Phenethylamine transport via diffusion (extracellular to periplasm)
   Phenethylamine [extracellular space] ⇌ Phenethylamine [periplasm]
   Genes: k141_10_349 or k141_1677_36 or k141_1741_133 or k141_2087_58 or k141_91_60

216. Phosphoenolpyruvate transport via diffusion extracellular to periplasm
   Phosphoenolpyruvate [extracellular space] ⇌ Phosphoenolpyruvate [periplasm]
   Genes: k141_1677_36 or k141_1741_133 or k141_2087_58 or k141_91_60

217. L-phenylalanine transport via diffusion (extracellular to periplasm)
   L-Phenylalanine [extracellular space] ⇌ L-Phenylalanine [periplasm]
   Genes: k141_10_349 or k141_1677_36 or k141_1741_133 or k141_2087_58 or k141_91_60

218. Phosphate transport via diffusion (extracellular to periplasm)
   Phosphate [extracellular space] ⇌ Phosphate [periplasm]
   Genes: k141_1088_18 or k141_10_349 or k141_1677_36 or k141_1741_133 or k141_2087_58 or k141_91_60

219. Pantothenate transport via diffusion (extracellular to periplasm)
   (R)-Pantothenate [extracellular space] ⇌ (R)-Pantothenate [periplasm]
   Genes: k141_10_349 or k141_1677_36 or k141_1741_133 or k141_2087_58 or k141_91_60

220. Propanal transport via diffusion (extracellular to periplasm)
   Propanal [extracellular space] ⇌ Propanal [periplasm]
   Genes: k141_10_349 or k141_1677_36 or k141_1741_133 or k141_2087_58 or k141_91_60

221. Propionate transport via diffusion
   Propionate (n-C3:0) [extracellular space] ⇌ Propionate (n-C3:0) [periplasm]
   Genes: k141_1088_18 or k141_10_349 or k141_1677_36 or k141_1741_133 or k141_2087_58 or k141_91_60

222. 3-phenylpropionate transport via diffusion (extracellular to periplasm)
   Phenylpropanoate [extracellular space] ⇌ Phenylpropanoate [periplasm]
   Genes: k141_10_349 or k141_1677_36 or k141_1741_133 or k141_2087_58 or k141_91_60

223. Phosphonate transport via diffusion (extracellular to periplasm)
   Phosphonate [extracellular space] ⇌ Phosphonate [periplasm]
   Genes: k141_10_349 or k141_1677_36 or k141_1741_133 or k141_2087_58 or k141_91_60

224. L-Prolinylglycine transport via diffusion (extracellular to periplasm)
   L-Prolinylglycine [extracellular space] ⇌ L-Prolinylglycine [periplasm]
   Genes: k141_10_349 or k141_1677_36 or k141_1741_133 or k141_2087_58 or k141_91_60

225. L-proline transport via diffusion (extracellular to periplasm)
   L-Proline [extracellular space] ⇌ L-Proline [periplasm]
   Genes: k141_10_349 or k141_1677_36 or k141_1741_133 or k141_2087_58 or k141_91_60

226. Phospho-L-serine transport via diffusion (extracellular to periplasm)
   O-Phospho-L-serine [extracellular space] ⇌ O-Phospho-L-serine [periplasm]
   Genes: k141_10_349 or k141_1677_36 or k141_1741_133 or k141_2087_58 or k141_91_60

227. Pseudouridine transport via diffusion (extracellular to periplasm)
   Pseudouridine [extracellular space] ⇌ Pseudouridine [periplasm]
   Genes: k141_1677_36 or k141_1741_133 or k141_2087_58 or k141_91_60

228. Putrescine transport via diffusion (extracellular to periplasm)
   Putrescine [extracellular space] ⇌ Putrescine [periplasm]
   Genes: k141_10_349 or k141_1677_36 or k141_1741_133 or k141_2087_58 or k141_91_60

229. Pyridoxamine transport via diffusion (extracellular)
   Pyridoxamine [extracellular space] ⇌ Pyridoxamine [periplasm]
   Genes: k141_1677_36 or k141_1741_133 or k141_2087_58 or k141_91_60

230. Pyridoxine transport via diffusion (extracellular)
   Pyridoxine [extracellular space] ⇌ Pyridoxine [periplasm]
   Genes: k141_1677_36 or k141_1741_133 or k141_2087_58 or k141_91_60

231. Pyridoxal transport via diffusion (extracellular)
   Pyridoxal [extracellular space] ⇌ Pyridoxal [periplasm]
   Genes: k141_1677_36 or k141_1741_133 or k141_2087_58 or k141_91_60

232. Pyruvate transport via diffusion (extracellular to periplasm)
   Pyruvate [extracellular space] ⇌ Pyruvate [periplasm]
   Genes: k141_1088_18 or k141_10_349 or k141_1677_36 or k141_1741_133 or k141_2087_58 or k141_91_60

233. Quinate transport via diffusion (extracellular to periplasm)
   Quinate [extracellular space] ⇌ Quinate [periplasm]
   Genes: k141_1677_36 or k141_1741_133 or k141_2087_58 or k141_91_60

234. Ribose 5-phosphate transport via diffusion (extracellular to periplasm)
   Alpha-D-Ribose 5-phosphate [extracellular space] ⇌ Alpha-D-Ribose 5-phosphate [periplasm]
   Genes: k141_10_349 or k141_1677_36 or k141_1741_133 or k141_2087_58 or k141_91_60

235. Raffinose transport transport via diffusion extracellular to periplasm
   Raffinose [extracellular space] ⇌ Raffinose [periplasm]
   Genes: k141_1677_36 or k141_1741_133 or k141_2087_58 or k141_91_60

236. Ribose transport via diffusion (extracellular to periplasm)
   D-Ribose [extracellular space] ⇌ D-Ribose [periplasm]
   Genes: k141_10_349 or k141_1677_36 or k141_1741_133 or k141_2087_58 or k141_91_60

237. L-rhamnose transport via diffusion (extracellular to periplasm)
   L-Rhamnose [extracellular space] ⇌ L-Rhamnose [periplasm]
   Genes: k141_10_349 or k141_1677_36 or k141_1741_133 or k141_2087_58 or k141_91_60

238. Salmochelin SX via diffusion extracellular to periplasm
   Salmochelin-SX [extracellular space] ⇌ Salmochelin-SX [periplasm]
   Genes: k141_1677_36 or k141_1741_133 or k141_2087_58 or k141_91_60

239. D-sorbitol transport via diffusion (extracellular to periplasm)
   D-Sorbitol [extracellular space] ⇌ D-Sorbitol [periplasm]
   Genes: k141_10_349 or k141_1677_36 or k141_1741_133 or k141_2087_58 or k141_91_60

240. Selenate transport via diffusion (extracellular to periplasm)
   Selenate [extracellular space] ⇌ Selenate [periplasm]
   Genes: k141_1677_36 or k141_1741_133 or k141_2087_58 or k141_91_60

241. L-serine transport via diffusion (extracellular to periplasm)
   L-Serine [extracellular space] ⇌ L-Serine [periplasm]
   Genes: k141_10_349 or k141_1677_36 or k141_1741_133 or k141_2087_58 or k141_91_60

242. Shikimate transport via diffusion (extracellular to periplasm)
   Shikimate [extracellular space] ⇌ Shikimate [periplasm]
   Genes: k141_10_349 or k141_1677_36 or k141_1741_133 or k141_2087_58 or k141_91_60

243. Selenite transport via diffusion (extracellular to periplasm)
   Selenite [extracellular space] ⇌ Selenite [periplasm]
   Genes: k141_1677_36 or k141_1741_133 or k141_2087_58 or k141_91_60

244. Sulfite transport via diffusion (extracellular to periplasm)
   Sulfite [extracellular space] ⇌ Sulfite [periplasm]
   Genes: k141_1088_18 or k141_10_349 or k141_1677_36 or k141_1741_133 or k141_2087_58 or k141_91_60

245. Sulfate transport via diffusion (extracellular to periplasm)
   Sulfate [extracellular space] ⇌ Sulfate [periplasm]
   Genes: k141_1088_18 or k141_10_349 or k141_1677_36 or k141_1740_22 or k141_1741_133 or k141_2087_58 or k141_91_60

246. Spermidine transport via diffusion (extracellular to periplasm)
   Spermidine [extracellular space] ⇌ Spermidine [periplasm]
   Genes: k141_10_349 or k141_1677_36 or k141_1741_133 or k141_2087_58 or k141_91_60

247. Succinate transport via diffusion (extracellular to periplasm)
   Succinate [extracellular space] ⇌ Succinate [periplasm]
   Genes: k141_10_349 or k141_1677_36 or k141_1741_133 or k141_2087_58 or k141_91_60

248. Sucrose transport transport via diffusion (extracellular to periplasm)
   Sucrose [extracellular space] ⇌ Sucrose [periplasm]
   Genes: k141_1677_36 or k141_1741_133 or k141_2087_58 or k141_91_60

249. Sucrose transport via permease
   Sucrose [periplasm] → Sucrose [cytosol]
   Genes: k141_1558_130

250. Sulfoaceate transport via diffusion (extracellular to periplasm)
   Sulfoacetate [extracellular space] ⇌ Sulfoacetate [periplasm]
   Genes: k141_1088_18 or k141_10_349 or k141_1677_36 or k141_1741_133 or k141_2087_58 or k141_91_60

251. D Tagatose transport via diffusion extracellular to periplasm
   D-Tagatose [extracellular space] ⇌ D-Tagatose [periplasm]
   Genes: k141_1677_36 or k141_1741_133 or k141_2087_58 or k141_91_60

252. D-tartrate transport via diffusion (extracellular to periplasm)
   D-tartrate [extracellular space] ⇌ D-tartrate [periplasm]
   Genes: k141_1677_36 or k141_1741_133 or k141_2087_58 or k141_91_60

253. Tartrate transport via diffusion (extracellular to periplasm)
   L-tartrate [extracellular space] ⇌ L-tartrate [periplasm]
   Genes: k141_10_349 or k141_1677_36 or k141_1741_133 or k141_2087_58 or k141_91_60

254. Taurine transport via diffusion (extracellular to periplasm)
   Taurine [extracellular space] ⇌ Taurine [periplasm]
   Genes: k141_1088_18 or k141_10_349 or k141_1677_36 or k141_1741_133 or k141_2087_58 or k141_91_60

255. Thiocyanate transport via diffusion (extracellular to periplasm)
   Thiocyanate [extracellular space] ⇌ Thiocyanate [periplasm]
   Genes: k141_10_349 or k141_1677_36 or k141_1741_133 or k141_2087_58 or k141_91_60

256. Tetrathionate transport via diffusion extracellular to periplasm
   Tetrathionate [extracellular space] ⇌ Tetrathionate [periplasm]
   Genes: k141_1677_36 or k141_1741_133 or k141_2087_58 or k141_91_60

257. Thymidine transport via diffusion (extracellular to periplasm)
   Thymidine [extracellular space] ⇌ Thymidine [periplasm]
   Genes: k141_10_349 or k141_1677_36 or k141_1741_133 or k141_2087_58 or k141_91_60

258. Thiamine transport via diffusion (extracellular to periplasm)
   Thiamin [extracellular space] ⇌ Thiamin [periplasm]
   Genes: k141_10_349 or k141_1677_36 or k141_1741_133 or k141_2087_58 or k141_91_60

259. Phospho-L-threonine transport via diffusion (extracellular to periplasm)
   L-Threonine O-3-phosphate [extracellular space] ⇌ L-Threonine O-3-phosphate [periplasm]
   Genes: k141_10_349 or k141_1677_36 or k141_1741_133 or k141_2087_58 or k141_91_60

260. L-threonine transport via diffusion (extracellular to periplasm)
   L-Threonine [extracellular space] ⇌ L-Threonine [periplasm]
   Genes: k141_10_349 or k141_1677_36 or k141_1741_133 or k141_2087_58 or k141_91_60

261. Thymine transport via diffusion (extracellular to periplasm)
   Thymine [extracellular space] ⇌ Thymine [periplasm]
   Genes: k141_10_349 or k141_1677_36 or k141_1741_133 or k141_2087_58 or k141_91_60

262. Trimethylamine N-oxide transport via diffusion (extracellular to periplasm)
   Trimethylamine N-oxide [extracellular space] ⇌ Trimethylamine N-oxide [periplasm]
   Genes: k141_10_349 or k141_1677_36 or k141_1741_133 or k141_2087_58 or k141_91_60

263. Trimethylamine transport via diffusion (extracellular to periplasm)
   Trimethylamine [extracellular space] ⇌ Trimethylamine [periplasm]
   Genes: k141_10_349 or k141_1677_36 or k141_1741_133 or k141_2087_58 or k141_91_60

264. Trehalose transport via diffusion (extracellular to periplasm)
   Trehalose [extracellular space] ⇌ Trehalose [periplasm]
   Genes: k141_10_349 or k141_1677_36 or k141_1741_133 or k141_2087_58 or k141_91_60

265. L-tryptophan transport via diffusion (extracellular to periplasm)
   L-Tryptophan [extracellular space] ⇌ L-Tryptophan [periplasm]
   Genes: k141_10_349 or k141_1677_36 or k141_1741_133 or k141_2087_58 or k141_91_60

266. Thiosulfate transport via diffusion (extracellular to periplasm)
   Thiosulfate [extracellular space] ⇌ Thiosulfate [periplasm]
   Genes: k141_1088_18 or k141_10_349 or k141_1677_36 or k141_1741_133 or k141_2087_58 or k141_91_60

267. Tetracycline transport via diffusion (extracellular to periplasm)
   Tetracycline [extracellular space] ⇌ Tetracycline [periplasm]
   Genes: k141_1677_36 or k141_1741_133 or k141_2087_58 or k141_91_60

268. Tyramine transport via diffusion (extracellular to periplasm)
   Tyramine [extracellular space] ⇌ Tyramine [periplasm]
   Genes: k141_10_349 or k141_1677_36 or k141_1741_133 or k141_2087_58 or k141_91_60

269. Phopho-L-tyrosine transport via diffusion (extracellular to periplasm)
   Phosphotyrosine [extracellular space] ⇌ Phosphotyrosine [periplasm]
   Genes: k141_10_349 or k141_1677_36 or k141_1741_133 or k141_2087_58 or k141_91_60

270. L-tyrosine transport via diffusion (extracellular to periplasm)
   L-Tyrosine [extracellular space] ⇌ L-Tyrosine [periplasm]
   Genes: k141_10_349 or k141_1677_36 or k141_1741_133 or k141_2087_58 or k141_91_60

271. UDP-N-acetyl-D-glucosamine transport via diffusion (extracellular to periplasm)
   UDP-N-acetyl-D-glucosamine [extracellular space] ⇌ UDP-N-acetyl-D-glucosamine [periplasm]
   Genes: k141_10_349 or k141_1677_36 or k141_1741_133 or k141_2087_58 or k141_91_60

272. UDP-N-acetyl-D-galactosamine transport via diffusion (extracellular to periplasm)
   UDP-N-acetyl-D-galactosamine [extracellular space] ⇌ UDP-N-acetyl-D-galactosamine [periplasm]
   Genes: k141_10_349 or k141_1677_36 or k141_1741_133 or k141_2087_58 or k141_91_60

273. UDPgalactose transport via diffusion (extracellular to periplasm)
   UDPgalactose [extracellular space] ⇌ UDPgalactose [periplasm]
   Genes: k141_10_349 or k141_1677_36 or k141_1741_133 or k141_2087_58 or k141_91_60

274. UDP-D-glucuronate transport via diffusion (extracellular to periplasm)
   UDP-D-glucuronate [extracellular space] ⇌ UDP-D-glucuronate [periplasm]
   Genes: k141_10_349 or k141_1677_36 or k141_1741_133 or k141_2087_58 or k141_91_60

275. UDPglucose transport via diffusion (extracellular to periplasm)
   UDPglucose [extracellular space] ⇌ UDPglucose [periplasm]
   Genes: k141_10_349 or k141_1677_36 or k141_1741_133 or k141_2087_58 or k141_91_60

276. UMP transport via diffusion (extracellular to periplasm)
   UMP [extracellular space] ⇌ UMP [periplasm]
   Genes: k141_10_349 or k141_1677_36 or k141_1741_133 or k141_2087_58 or k141_91_60

277. Uric acid transport
   Urate [extracellular space] ⇌ Urate [periplasm]
   Genes: k141_1677_36 or k141_1741_133 or k141_2087_58 or k141_91_60

278. Uracil transport via diffusion (extracellular to periplasm)
   Uracil [extracellular space] ⇌ Uracil [periplasm]
   Genes: k141_10_349 or k141_1677_36 or k141_1741_133 or k141_2087_58 or k141_91_60

279. Urea transport via diffusion (extracellular to periplasm)
   Urea [extracellular space] ⇌ Urea [periplasm]
   Genes: k141_10_349 or k141_1677_36 or k141_1741_133 or k141_2087_58 or k141_91_60

280. L-valine transport via diffusion (extracellular to periplasm)
   L-Valine [extracellular space] ⇌ L-Valine [periplasm]
   Genes: k141_1088_18 or k141_10_349 or k141_1677_36 or k141_1741_133 or k141_2087_58 or k141_91_60

281. Xanthine transport via diffusion (extracellular to periplasm)
   Xanthine [extracellular space] ⇌ Xanthine [periplasm]
   Genes: k141_10_349 or k141_1677_36 or k141_1741_133 or k141_2087_58 or k141_91_60

282. XMP transport via diffusion (extracellular to periplasm)
   Xanthosine 5'-phosphate [extracellular space] ⇌ Xanthosine 5'-phosphate [periplasm]
   Genes: k141_10_349 or k141_1677_36 or k141_1741_133 or k141_2087_58 or k141_91_60

283. Xanthosine transport via diffusion (extracellular to periplasm)
   Xanthosine [extracellular space] ⇌ Xanthosine [periplasm]
   Genes: k141_10_349 or k141_1677_36 or k141_1741_133 or k141_2087_58 or k141_91_60

284. L-xylulose transport via diffusion (extracellular to periplasm)
   L-Xylulose [extracellular space] ⇌ L-Xylulose [periplasm]
   Genes: k141_10_349 or k141_1677_36 or k141_1741_133 or k141_2087_58 or k141_91_60

285. D-xylose transport via diffusion (extracellular to periplasm)
   D-Xylose [extracellular space] ⇌ D-Xylose [periplasm]
   Genes: k141_10_349 or k141_1677_36 or k141_1741_133 or k141_2087_58 or k141_91_60

286. Zinc (Zn+2) transport via diffusion (extracellular to periplasm)
   Zinc [extracellular space] ⇌ Zinc [periplasm]
   Genes: k141_1088_18 or k141_10_349 or k141_1677_36 or k141_1741_133 or k141_2087_58 or k141_91_60

Subsystem: Transport, Outer Membrane Porin